One subsystem of AGORA2 Pseudomonas monteilii QM, a genome-scale metabolic model of Pseudomonas monteilii QM, version 2.01: 12 reactions and 19 genes.
Reactions are grouped by the subsystem they have in other AGORA2 strains.

1. glutamate racemase, EC 5.1.1.3
   D-Glutamate <=> L-glutamate  (cytoplasm)
   Genes: 1123524.3.peg.2443
   MetaNetX MNXR31606

2. 4-aminobutyrate transaminase, EC 2.6.1.19
   4-Aminobutanoate + 2-Oxoglutarate <=> L-glutamate + Succinic semialdehyde  (cytoplasm)
   Genes: g.24403.CDS.774 or g.24403.CDS.3807
   MetaNetX MNXR30569

3. L-Alanine Transaminase, EC 2.6.1.2
   2-Oxoglutarate + L-alanine <=> L-glutamate + Pyruvate  (cytoplasm)
   Rhea 19456; KEGG R00258; MetaNetX MNXR95698

4. Glutamine Synthetase, EC 6.3.1.2
   ATP + L-glutamate + Ammonium => ADP + L-glutamine + proton + hydrogenphosphate  (cytoplasm)
   Genes: 1123524.3.peg.1470 or 1123524.3.peg.5015
   Rhea 16172; KEGG R00253; MetaNetX MNXR100024

5. glutaminase, EC 1.4.1.13, 1.4.7.1, 3.5.1.2, 3.5.1.38, 4.3.3.6, 6.3.4.2, 6.3.5.2, 6.3.5.4, 6.3.5.5
   L-glutamine + Water => L-glutamate + Ammonium  (cytoplasm)
   Genes: 1123524.3.peg.139
   Rhea 15892; KEGG R00256; MetaNetX MNXR100030

6. Glutamate Decarboxylase, EC 4.1.1.15
   L-glutamate + proton => 4-Aminobutanoate + Carbon dioxide  (cytoplasm)
   Genes: g.24403.CDS.2965
   Rhea 17788; KEGG R00261; MetaNetX MNXR95942

7. glutamate dehydrogenase (NAD), EC 1.4.1.4
   L-glutamate + Water + Nicotinamide adenine dinucleotide => 2-Oxoglutarate + proton + Nicotinamide adenine dinucleotide - reduced + Ammonium  (cytoplasm)
   Genes: 1123524.3.peg.4092
   MetaNetX MNXR82979

8. glutamate dehydrogenase (NADP), EC 1.4.1.4
   L-glutamate + Water + Nicotinamide adenine dinucleotide phosphate <=> 2-Oxoglutarate + proton + Nicotinamide adenine dinucleotide phosphate - reduced + Ammonium  (cytoplasm)
   Genes: 1123524.3.peg.2504
   MetaNetX MNXR82980

9. L-Glutamate:NADP+ oxidoreductase (transaminating), EC 1.4.1.13
   2 L-glutamate + Nicotinamide adenine dinucleotide phosphate <=> 2-Oxoglutarate + L-glutamine + proton + Nicotinamide adenine dinucleotide phosphate - reduced  (cytoplasm)
   Genes: (g.24403.CDS.5168 or g.24403.CDS.1588) and g.24403.CDS.1956
   MetaNetX MNXR31609

10. glutamate synthase (NADPH), EC 1.4.1.13
   2-Oxoglutarate + L-glutamine + proton + Nicotinamide adenine dinucleotide phosphate - reduced => 2 L-glutamate + Nicotinamide adenine dinucleotide phosphate  (cytoplasm)
   Genes: 1123524.3.peg.1497 or 1123524.3.peg.1498 or 1123524.3.peg.5017 or 1123524.3.peg.5018

11. 1-pyrroline-5-carboxylate dehydrogenase, EC 1.5.1.12
   1-Pyrroline-5-carboxylate + 2 Water + Nicotinamide adenine dinucleotide => L-glutamate + proton + Nicotinamide adenine dinucleotide - reduced  (cytoplasm)
   Genes: g.24403.CDS.1325 or g.24403.CDS.1059 or g.24403.CDS.1306
   MetaNetX MNXR69619

12. 1-pyrroline-5-carboxylate dehydrogenase, EC 1.5.1.12
   L-Glutamate 5-semialdehyde + Water + Nicotinamide adenine dinucleotide => L-glutamate + 2 proton + Nicotinamide adenine dinucleotide - reduced  (cytoplasm)
   Genes: g.24403.CDS.1059 or g.24403.CDS.1325 or g.24403.CDS.1306
   MetaNetX MNXR32297

Genes: g.24403.CDS.774, g.24403.CDS.3807, 1123524.3.peg.1470, 1123524.3.peg.5015, g.24403.CDS.2965, 1123524.3.peg.4092, 1123524.3.peg.2504, 1123524.3.peg.139, g.24403.CDS.5168, g.24403.CDS.1588, g.24403.CDS.1956, 1123524.3.peg.2443, 1123524.3.peg.1497, 1123524.3.peg.1498, 1123524.3.peg.5017, 1123524.3.peg.5018, g.24403.CDS.1325, g.24403.CDS.1059, g.24403.CDS.1306

Subsystem: Glutamate metabolism